Degradation of aromatic compounds - Moorena producens
KEGG pathway mpro01220
Organism: Moorena producens (Prokaryotes > Bacteria > Cyanobacteriota > Moorena)
Genes are placed on KEGG's reference pathway by orthology. The organism may not use every step.
Class: Pathway map

Microorganisms are known to be capable of degrading diverse chemical substances including man-made chemicals in the environment that are mostly aromatic compounds. This diagram illustrates combination patterns of reaction modules for biodegradation of aromatic compounds, consisting of three main types of ring dihydroxylation modules, followed by meta- or ortho-cleavage modules, together with an optional preprocessing module for converting methyl group to carboxyl group on the aromatic ring.

## Reactions
2-Hydroxy-2,4-pentadienoate => 4-Hydroxy-2-oxopentanoate. 2-Hydroxy-2,4-pentadienoate + H2O <=> 4-Hydroxy-2-oxopentanoate (R02601, EC 4.2.1.80). Catalysed by 2-keto-4-pentenoate hydratase: BJP34_02805.
4-Hydroxybenzoate => 3,4-Dihydroxybenzoate. 4-Hydroxybenzoate + Oxygen + NADPH + H+ <=> 3,4-Dihydroxybenzoate + NADP+ + H2O (R01298, EC 1.14.13.2). Catalysed by p-hydroxybenzoate 3-monooxygenase: BJP34_11765, BJP34_12140.
Phenol => 4-Hydroxybenzoate. 4-Hydroxybenzoate <=> Phenol + CO2 (R01238, EC 4.1.1.61). Catalysed by flavin prenyltransferase: BJP34_20350.
epsilon-Caprolactone => 6-Hydroxyhexanoic acid. epsilon-Caprolactone + H2O <=> 6-Hydroxyhexanoic acid (R03751, EC 3.1.1.17). Catalysed by gluconolactonase: BJP34_11355.
1-Hydroxymethylnaphthalene => 1-Naphthaldehyde. 1-Hydroxymethylnaphthalene + NAD+ <=> 1-Naphthaldehyde + NADH + H+ (R06917, EC 1.1.1.1). Catalysed by S-(hydroxymethyl)glutathione dehydrogenase / alcohol dehydrogenase: BJP34_04595.
(2-Naphthyl)methanol => 2-Naphthaldehyde. (2-Naphthyl)methanol + NAD+ <=> 2-Naphthaldehyde + NADH + H+ (R06927, EC 1.1.1.1). Catalysed by S-(hydroxymethyl)glutathione dehydrogenase / alcohol dehydrogenase: BJP34_04595.
